Geobacter sulfurreducens KN400 (jmcamza/biotech-strains-gems): Glycolysis / Gluconeogenesis
Organism: Geobacter sulfurreducens KN400
18 reactions and 30 genes.
The model file names no subsystems; reactions are grouped by the subsystem or pathway that their identifiers have in BiGG, VMH, KEGG or MetaCyc, so a group may be only a fragment of its pathway.

1. Enolase (ENO), EC 4.2.1.11
   D-Glycerate 2-phosphate <=> H2O + Phosphoenolpyruvate  (cytosol)
   Genes: WP_010942923.1

2. Pyruvate kinase (PYK), EC 2.7.1.40
   ADP + H+ + Phosphoenolpyruvate => ATP + Pyruvate  (cytosol)
   Genes: WP_010941127.1 or WP_010943944.1

3. Pyruvate dehydrogenase (PDH), EC 2.3.1.12
   Coenzyme A + Nicotinamide adenine dinucleotide + Pyruvate => Acetyl-CoA + CO2 + Nicotinamide adenine dinucleotide - reduced  (cytosol)
   Genes: (WP_010943073.1 and WP_014551815.1 and WP_014551820.1 and WP_014551823.1) or (WP_010943073.1 and WP_014551815.1 and WP_014551820.1 and WP_014551882.1)

4. Phosphoenolpyruvate synthase (PPS), EC 2.7.9.2
   ATP + H2O + Pyruvate => AMP + 2 H+ + Phosphoenolpyruvate + Phosphate  (cytosol)
   Genes: WP_010941469.1

5. Glycine-cleavage complex (GCCc), EC 1.8.1.4
   Nicotinamide adenine dinucleotide + Dihydrolipolprotein => H+ + Nicotinamide adenine dinucleotide - reduced + Lipoylprotein  (cytosol)
   Genes: WP_014551586.1 or WP_014551823.1 or WP_014551882.1

6. Hexokinase (D-glucose:ATP) (HEX1), EC 2.7.1.2
   ATP + D-Glucose => ADP + D-Glucose 6-phosphate + H+  (cytosol)
   Genes: WP_010942346.1

7. Glucose-6-phosphate isomerase (PGI), EC 5.3.1.9
   D-Glucose 6-phosphate <=> D-Fructose 6-phosphate  (cytosol)
   Genes: WP_010941965.1

8. Phosphofructokinase (PFK), EC 2.7.1.11
   ATP + D-Fructose 6-phosphate => ADP + D-Fructose 1,6-bisphosphate + H+  (cytosol)
   Genes: WP_010942347.1 or WP_010942710.1

9. Fructose-bisphosphate aldolase (FBA), EC 4.1.2.13
   D-Fructose 1,6-bisphosphate <=> Dihydroxyacetone phosphate + Glyceraldehyde 3-phosphate  (cytosol)
   Genes: WP_010941850.1 or WP_010941901.1

10. Triose-phosphate isomerase (TPI), EC 5.3.1.1
   Dihydroxyacetone phosphate <=> Glyceraldehyde 3-phosphate  (cytosol)
   Genes: WP_010942272.1

11. Glyceraldehyde-3-phosphate dehydrogenase (GAPD), EC 1.2.1.59
   Glyceraldehyde 3-phosphate + Nicotinamide adenine dinucleotide + Phosphate <=> 3-Phospho-D-glyceroyl phosphate + H+ + Nicotinamide adenine dinucleotide - reduced  (cytosol)
   Genes: WP_010942274.1

12. Phosphoglycerate kinase (PGK), EC 2.7.2.3
   3-Phospho-D-glycerate + ATP <=> 3-Phospho-D-glyceroyl phosphate + ADP  (cytosol)
   Genes: WP_010942273.1

13. Fructose-bisphosphatase (FBP), EC 3.1.3.11
   D-Fructose 1,6-bisphosphate + H2O => D-Fructose 6-phosphate + Phosphate  (cytosol)
   Genes: WP_010942295.1

14. PEPCK re (PEPCK_re), EC 4.1.1.32
   GTP + Oxaloacetate => CO2 + GDP + Phosphoenolpyruvate  (cytosol)
   Genes: WP_014552169.1

15. Phosphoglycerate mutase (PGM), EC 5.4.2.12
   D-Glycerate 2-phosphate <=> 3-Phospho-D-glycerate  (cytosol)
   Genes: WP_010940939.1 or WP_010942257.1 or WP_010942463.1 or WP_014552116.1

16. Glycogen phosphorylase (GLCP)
   Glycogen + Phosphate => D-Glucose 1-phosphate  (cytosol)
   Genes: WP_010941039.1 or WP_010942708.1

17. Glucose-1-phosphate adenylyltransferase (GLGC), EC 2.7.7.27
   ATP + D-Glucose 1-phosphate + H+ => ADPglucose + Diphosphate  (cytosol)

18. Glycogen synthase (ADPGlc) (GLCS1), EC 2.4.1.21
   ADPglucose => ADP + Glycogen + H+  (cytosol)
   Genes: WP_010942893.1 or WP_014551509.1 or WP_014552126.1